Lactobacillus delbrueckii subsp. indicus DSM 15996 (Tjmoutinho/Lactobacillus): Glycine, serine and threonine metabolism
Organism: Lactobacillus delbrueckii subsp. indicus DSM 15996
18 reactions and 18 genes.
The model file names no subsystems; reactions are grouped by the subsystem or pathway that their identifiers have in BiGG, VMH, KEGG or MetaCyc, so a group may be only a fragment of its pathway.

1. L-serine ammonia-lyase, EC 4.2.1.13, 4.3.1.17, 4.3.1.19
   L-Serine => NH3 + Pyruvate  (cytosol)
   Genes: 1423824_._3_._peg_._740

2. ATP:L-aspartate 4-phosphotransferase, EC 2.7.2.4
   ATP + L-Aspartate <=> ADP + 4-Phospho-L-aspartate  (cytosol)
   Genes: 1423824_._3_._peg_._1607 or 1423824_._3_._peg_._523

3. L-Aspartate-4-semialdehyde:NADP+ oxidoreductase (phosphorylating), EC 1.2.1.11
   NADPH + H+ + 4-Phospho-L-aspartate => NADP + Phosphate + L-Aspartate4-semialdehyde  (cytosol)
   Genes: 1423824_._3_._peg_._1608 or 1423824_._3_._peg_._1608

4. L-Homoserine:NAD+ oxidoreductase, EC 1.1.1.3
   NAD + L-Homoserine <=> NADH + H+ + L-Aspartate4-semialdehyde  (cytosol)
   Genes: 1423824_._3_._peg_._1606 or 1423824_._3_._peg_._1606

5. L-Homoserine:NADP+ oxidoreductase, EC 1.1.1.3
   NADP + L-Homoserine <=> NADPH + H+ + L-Aspartate4-semialdehyde  (cytosol)
   Genes: 1423824_._3_._peg_._1606 or 1423824_._3_._peg_._1606

6. ATP:(R)-glycerate 3-phosphotransferase, EC 2.7.1.31
   ATP + Glycerate <=> ADP + H+ + 3-Phosphoglycerate  (cytosol)
   Genes: 1423824_._3_._peg_._1491 or 1423824_._3_._peg_._121

7. 3-Phospho-D-glycerate:NAD+ 2-oxidoreductase, EC 1.1.1.95
   NAD + 3-Phosphoglycerate <=> NADH + H+ + 3-Phosphonooxypyruvate  (cytosol)
   Genes: (1423824_._3_._peg_._1456 or 1423824_._3_._peg_._1511) or 1423824_._3_._peg_._1510

8. 3-Phosphoserine:2-oxoglutarate aminotransferase, EC 2.6.1.52
   2-Oxoglutarate + phosphoserine <=> L-Glutamate + 3-Phosphonooxypyruvate  (cytosol)
   Genes: 1423824_._3_._peg_._1509

9. D-Glycerate:NADP+ 2-oxidoreductase, EC 1.1.1.79, 1.1.1.81
   NADP + Glycerate <=> NADPH + H+ + Hydroxypyruvate  (cytosol)
   Genes: 1423824_._3_._peg_._614 or 1423824_._3_._peg_._614

10. D-Glycerate:NAD+ 2-oxidoreductase, EC 1.1.1.26, 1.1.1.29, 1.1.1.81
   NAD + Glycerate <=> NADH + H+ + Hydroxypyruvate  (cytosol)
   Genes: 1423824_._3_._peg_._614 or 1423824_._3_._peg_._614 or 1423824_._3_._peg_._614

11. ATP:L-homoserine O-phosphotransferase, EC 2.7.1.39
   ATP + L-Homoserine <=> ADP + H+ + O-Phospho-L-homoserine  (cytosol)
   Genes: 1423824_._3_._peg_._222

12. O-phospho-L-homoserine phosphate-lyase (adding water;L-threonine-forming), EC 4.2.3.1, 4.2.99.2
   H2O + O-Phospho-L-homoserine => Phosphate + L-Threonine  (cytosol)
   Genes: 1423824_._3_._peg_._223

13. rxn12191, EC 1.1.1.-, 1.1.1.1
   NADP + Choline <=> NADPH + H+ + Betaine aldehyde  (cytosol)
   Genes: 1423824_._3_._peg_._1386

14. choline dehydrogenase, EC 1.1.1.1
   NAD + Choline <=> NADH + H+ + Betaine aldehyde  (cytosol)
   Genes: 1423824_._3_._peg_._1386

15. L-serine hydro-lyase (adding hydrogen sulfide, L-cysteine-forming), EC 4.2.1.22
   L-Serine + H+ + H2S <=> H2O + L-Cysteine  (cytosol)
   Genes: 1423824_._3_._peg_._379

16. S-aminomethyldihydrolipoylprotein:(6S)-tetrahydrofolate aminomethyltransferase (ammonia-forming), EC 2.1.2.10
   Tetrahydrofolate + S-Aminomethyldihydrolipoylprotein => NH3 + 5-10-Methylenetetrahydrofolate + Dihydrolipolprotein  (cytosol)
   Genes: 1423824_._3_._peg_._1116

17. L-cystathionine cysteine-lyase (deaminating; 2-oxobutanoate-forming), EC 4.4.1.1
   H2O + Cystathionine => NH3 + L-Cysteine + 2-Oxobutyrate  (cytosol)
   Genes: 1423824_._3_._peg_._378

18. S-Adenosyl-L-methionine:glycine N-methyltransferase, EC 2.1.1.156, 2.1.1.162, 2.1.1.20
   S-Adenosyl-homocysteine + H+ + Sarcosine => S-Adenosyl-L-methionine + Glycine  (cytosol)

Genes: 1423824_._3_._peg_._740, 1423824_._3_._peg_._1607, 1423824_._3_._peg_._523, 1423824_._3_._peg_._1491, 1423824_._3_._peg_._121, 1423824_._3_._peg_._1606, 1423824_._3_._peg_._1608, 1423824_._3_._peg_._614, 1423824_._3_._peg_._222, 1423824_._3_._peg_._1386, 1423824_._3_._peg_._223, 1423824_._3_._peg_._379, 1423824_._3_._peg_._1456, 1423824_._3_._peg_._1511, 1423824_._3_._peg_._1510, 1423824_._3_._peg_._1116, 1423824_._3_._peg_._378, 1423824_._3_._peg_._1509